JX_bin_16_pep (JianfengLiu1/Biohydrogen_GEMs_iMeta): Glycolysis / Gluconeogenesis
Organism: an organism or community that the file does not name
16 reactions and 13 genes.
The model file names no subsystems; reactions are grouped by the subsystem or pathway that their identifiers have in BiGG, VMH, KEGG or MetaCyc, so a group may be only a fragment of its pathway.

1. Alcohol dehydrogenase (ethanol, NADP) (ALCD2y), EC 1.1.1.1, 1.1.1.184, 1.1.1.2, 1.1.1.21, 1.1.1.71
   Ethanol + Nicotinamide adenine dinucleotide phosphate <=> Acetaldehyde + H+ + Nicotinamide adenine dinucleotide phosphate - reduced  (cytosol)
   Genes: JX_bin_16_GM001613

2. Enolase (ENO), EC 4.2.1.11
   D-Glycerate 2-phosphate <=> H2O + Phosphoenolpyruvate  (cytosol)
   Genes: JX_bin_16_GM000110

3. Pyruvate kinase (PYK), EC 2.7.1.40
   ADP + H+ + Phosphoenolpyruvate => ATP + Pyruvate  (cytosol)

4. Pyruvate dehydrogenase (PDH), EC 1.2.1.51, 1.2.4.1, 1.8.1.4, 2.3.1.12
   Coenzyme A + Nicotinamide adenine dinucleotide + Pyruvate => Acetyl-CoA + CO2 + Nicotinamide adenine dinucleotide - reduced  (cytosol)
   Genes: JX_bin_16_GM000614 and JX_bin_16_GM000615

5. Pyruvate-ferredoxin oxidoreductase (POR_syn), EC 1.2.7.1, 1.2.7.11
   Coenzyme A + 2 Oxidized ferredoxin + Pyruvate => Acetyl-CoA + CO2 + 2 Reduced ferredoxin + H+  (cytosol)
   Genes: JX_bin_16_GM001145

6. Glucose-1-phosphatase (G1PP), EC 3.1.3.10
   D-Glucose 1-phosphate + H2O => D-Glucose + Phosphate  (cytosol)
   Genes: JX_bin_16_GM000932

7. Hexokinase (D-glucose:ATP) (HEX1), EC 2.7.1.1, 2.7.1.2
   ATP + D-Glucose => ADP + D-Glucose 6-phosphate + H+  (cytosol)
   Genes: JX_bin_16_GM000934

8. Phosphoenolpyruvate carboxykinase (GTP) (PEPCK_re), EC 4.1.1.32
   GTP + Oxaloacetate => CO2 + GDP + Phosphoenolpyruvate  (cytosol)

9. Phosphoglycerate mutase (PGM), EC 5.4.2.1, 5.4.2.11, 5.4.2.12
   D-Glycerate 2-phosphate <=> 3-Phospho-D-glycerate  (cytosol)

10. Phosphoglycerate kinase (PGK), EC 2.7.2.3
   3-Phospho-D-glycerate + ATP <=> 3-Phospho-D-glyceroyl phosphate + ADP  (cytosol)
   Genes: JX_bin_16_GM000567

11. Glyceraldehyde-3-phosphate dehydrogenase (GAPD), EC 1.2.1.12, 1.2.1.59
   Glyceraldehyde 3-phosphate + Nicotinamide adenine dinucleotide + Phosphate <=> 3-Phospho-D-glyceroyl phosphate + H+ + Nicotinamide adenine dinucleotide - reduced  (cytosol)
   Genes: JX_bin_16_GM000566

12. Glyceraldehyde-3-phosphate dehydrogenase (NAD(P)+) (phosphorylating) (GAPDi_nadp), EC 1.2.1.13, 1.2.1.59
   3-Phospho-D-glyceroyl phosphate + H+ + Nicotinamide adenine dinucleotide phosphate - reduced => Glyceraldehyde 3-phosphate + Nicotinamide adenine dinucleotide phosphate + Phosphate  (cytosol)
   Genes: JX_bin_16_GM000566

13. Fructose-bisphosphate aldolase (FBA), EC 4.1.2.13
   D-Fructose 1,6-bisphosphate <=> Dihydroxyacetone phosphate + Glyceraldehyde 3-phosphate  (cytosol)
   Genes: JX_bin_16_GM000729

14. Triose-phosphate isomerase (TPI), EC 5.3.1.1
   Dihydroxyacetone phosphate <=> Glyceraldehyde 3-phosphate  (cytosol)
   Genes: JX_bin_16_GM000567 or JX_bin_16_GM000568

15. Fructose-bisphosphatase (FBP), EC 3.1.3.11
   D-Fructose 1,6-bisphosphate + H2O => D-Fructose 6-phosphate + Phosphate  (cytosol)
   Genes: JX_bin_16_GM000731 or JX_bin_16_GM000932

16. Phosphofructokinase (PFK), EC 2.7.1.11
   ATP + D-Fructose 6-phosphate => ADP + D-Fructose 1,6-bisphosphate + H+  (cytosol)
   Genes: JX_bin_16_GM001480

Genes: JX_bin_16_GM001613, JX_bin_16_GM000110, JX_bin_16_GM000729, JX_bin_16_GM000731, JX_bin_16_GM000932, JX_bin_16_GM000566, JX_bin_16_GM000934, JX_bin_16_GM000614, JX_bin_16_GM000615, JX_bin_16_GM001480, JX_bin_16_GM000567, JX_bin_16_GM001145, JX_bin_16_GM000568